GCA_042849935.1 (dienerlab/2026_strain_course), a genome-scale metabolic model of an organism or community that the file does not name: subsystems with one or two reactions (part 2 of 3)

1. Succinate-semialdehyde:NADP+ oxidoreductase, EC 1.2.1.16
   H2O + NADP + 4-Oxobutanoate → 2 H+ + NADPH + Succinate  (cytosol)
   Genes: BAABZL010000001_1_3735 or BAABZL010000001_1_5798
Subsystem: nicotine degradation II (pyrrolidine pathway)

1. Acetyl-CoA:carbon-dioxide ligase (ADP-forming), EC 6.4.1.2
   ATP + Acetyl-CoA + H2CO3 → Phosphate + H+ + ADP + Malonyl-CoA  (cytosol)
   Genes: (BAABZL010000001_1_5674 or BAABZL010000001_1_88 or BAABZL010000001_1_89 or BAABZL010000001_1_893) and BAABZL010000001_1_897
Subsystem: jadomycin biosynthesis

1. L-threonine acetaldehyde-lyase (glycine-forming), EC 4.1.2.48, 4.1.2.5
   L-Threonine → Acetaldehyde + Glycine  (cytosol)
2. L-Allothreonine acetaldehyde-lyase, EC 4.1.2.48, 4.1.2.5
   L-Allothreonine ⇌ Acetaldehyde + Glycine  (cytosol)
Subsystem: glycine biosynthesis IV

1. D-mannose-6-phosphate aldose-ketose-isomerase, EC 5.3.1.8
   D-mannose-6-phosphate ⇌ D-fructose-6-phosphate  (cytosol)
   Genes: BAABZL010000001_1_1847
2. D-mannose-6-phosphate aldose-ketose-isomerase, EC 5.3.1.8
   D-mannose-6-phosphate ⇌ 6-O-phosphonato-beta-D-fructofuranose  (cytosol)
   Genes: BAABZL010000001_1_1847
Subsystem: D-mannose degradation I

1. sn-Glycerol-3-phosphate:NAD+ 2-oxidoreductase, EC 1.1.1.94
   H+ + NADH + Glycerone-phosphate → NAD + Glycerol-3-phosphate  (cytosol)
   Genes: BAABZL010000001_1_3135
2. sn-Glycerol-3-phosphate:NADP+ 2-oxidoreductase, EC 1.1.1.94
   H+ + NADPH + Glycerone-phosphate → NADP + Glycerol-3-phosphate  (cytosol)
   Genes: BAABZL010000001_1_3135
Subsystem: CDP-diacylglycerol biosynthesis I

1. sn-Glycerol-3-phosphate:NAD+ 2-oxidoreductase, EC 1.1.1.94
   H+ + NADH + Glycerone-phosphate → NAD + Glycerol-3-phosphate  (cytosol)
   Genes: BAABZL010000001_1_3135
2. sn-Glycerol-3-phosphate:NADP+ 2-oxidoreductase, EC 1.1.1.94
   H+ + NADPH + Glycerone-phosphate → NADP + Glycerol-3-phosphate  (cytosol)
   Genes: BAABZL010000001_1_3135
Subsystem: CDP-diacylglycerol biosynthesis III

1. sn-Glycerol-3-phosphate:NAD+ 2-oxidoreductase, EC 1.1.1.94
   H+ + NADH + Glycerone-phosphate → NAD + Glycerol-3-phosphate  (cytosol)
   Genes: BAABZL010000001_1_3135
2. sn-Glycerol-3-phosphate:NADP+ 2-oxidoreductase, EC 1.1.1.94
   H+ + NADPH + Glycerone-phosphate → NADP + Glycerol-3-phosphate  (cytosol)
   Genes: BAABZL010000001_1_3135
Subsystem: CDP-diacylglycerol biosynthesis II

1. ATP:glycerol 3-phosphotransferase, EC 2.7.1.30
   ATP + Glycerol → H+ + ADP + Glycerol-3-phosphate  (cytosol)
   Genes: BAABZL010000001_1_3716 or BAABZL010000001_1_420 or BAABZL010000001_1_4535 or BAABZL010000001_1_4645
2. glycerol transport in/out via diffusion reversible
   Glycerol [cytosol] ⇌ Glycerol [extracellular space]
Subsystem: glycerol degradation I

1. GDP-D-mannose:NAD+ 6-oxidoreductase, EC 1.1.1.132
   H2O + 2 NAD + GDP-mannose ⇌ 3 H+ + 2 NADH + GDP-D-mannuronate  (cytosol)
   Genes: BAABZL010000001_1_1339
Subsystem: alginate biosynthesis II (bacterial)

1. L-Cysteine:2-oxoglutarate aminotransferase, EC 2.6.1.1, 2.6.1.57, 2.6.1.27
   2-Oxoglutarate + L-Cysteine ⇌ L-Glutamate + Mercaptopyruvate  (cytosol)
   Genes: BAABZL010000001_1_3366 or BAABZL010000001_1_4412 or BAABZL010000001_1_4995
Subsystem: L-cysteine degradation III

1. (S)-2-Methyl-3-oxopropanoyl-CoA:pyruvate carboxyltransferase, EC 2.1.3.1
   Pyruvate + D-methylmalonyl-CoA ⇌ Oxaloacetate + Propionyl-CoA  (cytosol)
   Genes: BAABZL010000001_1_5674 or BAABZL010000001_1_893 or BAABZL010000001_1_897
2. (S)-malate hydro-lyase (fumarate-forming), EC 4.2.1.2
   L-Malate ⇌ H2O + Fumarate  (cytosol)
   Genes: BAABZL010000001_1_5784
Subsystem: pyruvate fermentation to propanoate I

1. 5,10-Methylenetetrahydrofolate:glycine hydroxymethyltransferase, EC 2.1.2.1
   H2O + Glycine + 5-10-Methylenetetrahydrofolate ⇌ L-Serine + Tetrahydrofolate  (cytosol)
   Genes: BAABZL010000001_1_1098
2. 5,10-methylenetetrahydromethanopterin:glycine hydroxymethyltransferase, EC 2.1.2.1
   L-Serine + H4MPT → H2O + Glycine + 5,10-Methylenetetrahydromethanopterin  (cytosol)
   Genes: BAABZL010000001_1_1098 Closed in the default model.
Subsystem: glycine biosynthesis I

1. UMP:diphosphate phospho-alpha-D-ribosyltransferase, EC 2.4.2.9
   PRPP + Uracil → PPi + H+ + UMP  (cytosol)
   Genes: BAABZL010000001_1_2786
Subsystem: pyrimidine nucleobases salvage I

1. ATP:choline phosphotransferase, EC 2.7.1.32
   ATP + Choline → H+ + ADP + Phosphocholine  (cytosol)
   Genes: BAABZL010000001_1_628
Subsystem: prenylated FMNH2 biosynthesis

1. glycerol:NAD+ 2-oxidoreductase, EC 1.1.1.6
   NAD + Glycerol ⇌ H+ + NADH + Glycerone  (cytosol)
   Genes: BAABZL010000001_1_1626 or BAABZL010000001_1_370 or BAABZL010000001_1_5799
Subsystem: glycerol degradation V

1. glycerol:NAD+ 2-oxidoreductase, EC 1.1.1.6
   NAD + Glycerol ⇌ H+ + NADH + Glycerone  (cytosol)
   Genes: BAABZL010000001_1_1626 or BAABZL010000001_1_370 or BAABZL010000001_1_5799
Subsystem: glycerol degradation II

1. Glycerol:NAD+ oxidoreductase, EC 1.1.1.1
   NAD + Glycerol ⇌ H+ + NADH + D-Glyceraldehyde  (cytosol)
   Genes: BAABZL010000001_1_1626 or BAABZL010000001_1_2250 or BAABZL010000001_1_370 or BAABZL010000001_1_4025 or BAABZL010000001_1_4303 or BAABZL010000001_1_5133 or BAABZL010000001_1_5797 or BAABZL010000001_1_5799
Subsystem: cytidine-5'-diphosphate-glycerol biosynthesis

1. ATP:D-ribose 5-phosphotransferase, EC 2.7.1.15
   ATP + D-Ribose → H+ + ADP + ribose-5-phosphate  (cytosol)
   Genes: BAABZL010000001_1_4298
2. Deoxyribokinase, EC 2.7.1.15
   ATP + Thyminose → H+ + ADP + deoxyribose-5-phosphate  (cytosol)
Subsystem: ribose phosphorylation

1. D-ribose-5-phosphate aldose-ketose-isomerase, EC 5.3.1.6
   ribose-5-phosphate ⇌ D-Ribulose5-phosphate  (cytosol)
2. D-ribose-5-phosphate aldose-ketose-isomerase, EC 5.3.1.6
   alpha-D-Ribose 5-phosphate ⇌ D-Ribulose5-phosphate  (cytosol)
Subsystem: RIB5PISOM-RXN-PWY

1. D-Glyceraldehyde-3-phosphate:NAD+ oxidoreductase(phosphorylating), EC 1.2.1.12
   Phosphate + NAD + Glyceraldehyde3-phosphate ⇌ H+ + NADH + 1,3-Bisphospho-D-glycerate  (cytosol)
   Genes: BAABZL010000001_1_3786
2. D-Glyceraldehyde-3-phosphate:NADP+ oxidoreductase(phosphorylating), EC 1.2.1.13
   H+ + NADPH + 1,3-Bisphospho-D-glycerate → Phosphate + NADP + Glyceraldehyde3-phosphate  (cytosol)
   Genes: BAABZL010000001_1_3786
Subsystem: GAPDHSYNEC-RXN-PWY

1. 2-dehydro-3-deoxy-D-galactonate-6-phosphate D-glyceraldehyde-3-phosphate-lyase (pyruvate-forming), EC 4.1.2.55, 4.1.2.14
   2-Dehydro-3-deoxy-D-galactonate 6-phosphate ⇌ Pyruvate + Glyceraldehyde3-phosphate  (cytosol)
2. D-Galactonate hydro-lyase, EC 4.2.1.140, 4.2.1.6
   D-Galactonate → H2O + 2-Dehydro-3-deoxy-D-galactonate  (cytosol)
   Genes: BAABZL010000001_1_1020 or BAABZL010000001_1_1631 or BAABZL010000001_1_2177 or BAABZL010000001_1_2315 or BAABZL010000001_1_5210 or BAABZL010000001_1_889
Subsystem: D-galactonate degradation

1. 2-dehydro-3-deoxy-D-galactonate-6-phosphate D-glyceraldehyde-3-phosphate-lyase (pyruvate-forming), EC 4.1.2.55, 4.1.2.14
   2-Dehydro-3-deoxy-D-galactonate 6-phosphate ⇌ Pyruvate + Glyceraldehyde3-phosphate  (cytosol)
Subsystem: L-glucose degradation

1. D-tagatose 1,6-bisphosphate D-glyceraldehyde-3-phosphate-lyase (glycerone-phosphate-forming), EC 4.1.2.40
   D-Tagatose 1,6-biphosphate ⇌ Glycerone-phosphate + Glyceraldehyde3-phosphate  (cytosol)
   Genes: BAABZL010000001_1_1522 or BAABZL010000001_1_2996
Subsystem: D-tagatose degradation

1. Uridine ribohydrolase, EC 3.2.2.3
   H2O + Uridine ⇌ Uracil + D-Ribose  (cytosol)
   Genes: BAABZL010000001_1_1034 or BAABZL010000001_1_1215 or BAABZL010000001_1_124 or BAABZL010000001_1_2422 or BAABZL010000001_1_5812 or BAABZL010000001_1_5831
2. Uridine ribohydrolase, EC 3.2.2.3
   H2O + Uridine ⇌ Uracil + beta-D-Ribofuranose  (cytosol)
   Genes: BAABZL010000001_1_1034 or BAABZL010000001_1_1215 or BAABZL010000001_1_124 or BAABZL010000001_1_2422 or BAABZL010000001_1_5812 or BAABZL010000001_1_5831
Subsystem: pyrimidine ribonucleosides salvage II

1. (S)-malate hydro-lyase (fumarate-forming), EC 4.2.1.2
   L-Malate ⇌ H2O + Fumarate  (cytosol)
   Genes: BAABZL010000001_1_5784
2. pyruvate ferredoxin oxidoreductase, EC 1.2.7.1
   H+ + CO2 + Acetyl-CoA + 2 Reducedferredoxin ⇌ Pyruvate + CoA + 2 Oxidizedferredoxin  (cytosol)
Subsystem: incomplete reductive TCA cycle

1. Isopentenyl-diphosphate delta3-delta2-isomerase, EC 5.3.3.2
   Isopentenyldiphosphate ⇌ DMAPP  (cytosol)
2. Isopentenyl phosphate isomerase, EC 5.3.3.2
   Isopentenyl phosphate ⇌ DMAP  (cytosol)
Subsystem: bisabolene biosynthesis (engineered)

1. Butanoate:CoA ligase (AMP-forming), EC 6.2.1.2, 6.2.1.3
   ATP + CoA + Butyrate → PPi + H+ + AMP + Butyryl-CoA  (cytosol)
   Genes: BAABZL010000001_1_4392 or BAABZL010000001_1_556
Subsystem: 4-oxopentanoate degradation

1. Butanoyl-CoA:acetate CoA-transferase, EC 2.8.3.8
   Acetate + Butyryl-CoA ⇌ Acetyl-CoA + Butyrate  (cytosol)
   Genes: BAABZL010000001_1_4039
Subsystem: AC-BUT-COATRANS

1. Butanoyl-CoA:acetate CoA-transferase, EC 2.8.3.8
   Acetate + Butyryl-CoA ⇌ Acetyl-CoA + Butyrate  (cytosol)
   Genes: BAABZL010000001_1_4039
Subsystem: PHLOROGLUCINOL-DEG-PWY

1. 5,10-methylenetetrahydrofolate:NADP+ oxidoreductase, EC 1.5.1.5
   NADP + 5-10-Methylenetetrahydrofolate ⇌ NADPH + 5-10-Methenyltetrahydrofolate  (cytosol)
   Genes: BAABZL010000001_1_1449
2. 5,10-Methenyltetrahydrofolate 5-hydrolase(decyclizing), EC 3.5.4.9
   H2O + 5-10-Methenyltetrahydrofolate ⇌ H+ + 10-Formyltetrahydrofolate  (cytosol)
   Genes: BAABZL010000001_1_1449
Subsystem: formaldehyde oxidation VII (THF pathway)

1. S-(5-deoxy-D-ribos-5-yl)-L-homocysteine homocysteine-lyase, EC 4.4.1.21
   H2O + S-Ribosylhomocysteine ⇌ Homocysteine + D-Ribose  (cytosol)
   Genes: BAABZL010000001_1_5331
2. S-ribosylhomocysteine lyase, EC 4.4.1.21
   S-Ribosylhomocysteine ⇌ Homocysteine + 4-5-dihydroxy-2-3-pentanedione  (cytosol)
   Genes: BAABZL010000001_1_5331
Subsystem: autoinducer AI-2 biosynthesis I

1. S-(5-deoxy-D-ribos-5-yl)-L-homocysteine homocysteine-lyase, EC 4.4.1.21
   H2O + S-Ribosylhomocysteine ⇌ Homocysteine + D-Ribose  (cytosol)
   Genes: BAABZL010000001_1_5331
2. S-ribosylhomocysteine lyase, EC 4.4.1.21
   S-Ribosylhomocysteine ⇌ Homocysteine + 4-5-dihydroxy-2-3-pentanedione  (cytosol)
   Genes: BAABZL010000001_1_5331
Subsystem: autoinducer AI-2 biosynthesis II (Vibrio)

1. 4-Hydroxybenzaldehyde:NADP+ oxidoreductase, EC 1.2.1.96
   H2O + NADP + p-Hydroxybenzaldehyde ⇌ 2 H+ + NADPH + 4-Hydroxybenzoate  (cytosol)
   Genes: BAABZL010000001_1_5798
Subsystem: 4-methylphenol degradation to protocatechuate

1. ATP:D-mannose 6-phosphotransferase, EC 2.7.1.1, 2.7.1.2
   ATP + D-Mannose → H+ + ADP + D-mannose-6-phosphate  (cytosol)
   Genes: BAABZL010000001_1_518
Subsystem: CMP-2-keto-3-deoxy-D-glycero-D-galacto-nononate biosynthesis

1. UDPglucuronate 4-epimerase, EC 5.1.3.6
   UDPglucuronate ⇌ UDPgalacturonate  (cytosol)
   Genes: BAABZL010000001_1_1340
Subsystem: UDP-alpha-D-galacturonate biosynthesis I (from UDP-D-glucuronate)

1. L-Threonine:NAD+ oxidoreductase, EC 1.1.1.103
   NAD + L-Threonine → H+ + NADH + L-2-Amino-acetoacetate  (cytosol)
   Genes: BAABZL010000001_1_1626 or BAABZL010000001_1_2232 or BAABZL010000001_1_2250 or BAABZL010000001_1_370 or BAABZL010000001_1_4303 or BAABZL010000001_1_5797 or BAABZL010000001_1_5799
Subsystem: aminopropanol phosphate biosynthesis II

1. UDP-L-arabinose 4-epimerase, EC 5.1.3.5
   UDP-L-arabinose ⇌ UDP-xylose  (cytosol)
   Genes: BAABZL010000001_1_2680
Subsystem: UDP-beta-L-arabinose biosynthesis I (from UDP-alpha-D-xylose)

1. ATP:2,3-dihydroxybenzoate adenylyltransferase, EC 2.7.7.58
   ATP + 2,3-Dihydroxybenzoate → PPi + (2,3-Dihydroxybenzoyl)adenylate  (cytosol)
   Genes: BAABZL010000001_1_4392
Subsystem: acinetobactin biosynthesis

1. ATP:2,3-dihydroxybenzoate adenylyltransferase, EC 2.7.7.58
   ATP + 2,3-Dihydroxybenzoate → PPi + (2,3-Dihydroxybenzoyl)adenylate  (cytosol)
   Genes: BAABZL010000001_1_4392
Subsystem: anguibactin biosynthesis

1. ATP:2,3-dihydroxybenzoate adenylyltransferase, EC 2.7.7.58
   ATP + 2,3-Dihydroxybenzoate → PPi + (2,3-Dihydroxybenzoyl)adenylate  (cytosol)
   Genes: BAABZL010000001_1_4392
Subsystem: vanchrobactin biosynthesis

1. ATP:2,3-dihydroxybenzoate adenylyltransferase, EC 2.7.7.58
   ATP + 2,3-Dihydroxybenzoate → PPi + (2,3-Dihydroxybenzoyl)adenylate  (cytosol)
   Genes: BAABZL010000001_1_4392
Subsystem: myxochelin A and B biosynthesis

1. ATP:2-dehydro-3-deoxy-D-gluconate 6-phosphotransferase, EC 2.7.1.178, 2.7.1.45
   ATP + 2-keto-3-deoxygluconate → H+ + ADP + 2-Keto-3-deoxy-6-phosphogluconate  (cytosol)
   Genes: BAABZL010000001_1_2452
2. ATP:2-dehydro-3-deoxy-D-gluconate 6-phosphotransferase, EC 2.7.1.178, 2.7.1.45
   ATP + 2-keto-3-deoxygluconate → H+ + ADP + 2-Dehydro-3-deoxy-D-galactonate 6-phosphate  (cytosol)
   Genes: BAABZL010000001_1_2452
Subsystem: alginate degradation

1. 2-Dehydro-3-deoxy-D-gluconate:NAD+ 5-oxidoreductase, EC 1.1.1.127
   NAD + 2-keto-3-deoxygluconate ⇌ H+ + NADH + 2,5-Diketo-3-deoxy-D-gluconate  (cytosol)
   Genes: BAABZL010000001_1_1673 or BAABZL010000001_1_4558
2. 2-deoxy-D-gluconate 3-dehydrogenase, EC 1.1.1.125
   NAD + 2-Deoxy-D-gluconate ⇌ H+ + NADH + 3-Dehydro-2-deoxy-D-gluconate  (cytosol)
   Genes: BAABZL010000001_1_1669 or BAABZL010000001_1_1673 or BAABZL010000001_1_4558 or BAABZL010000001_1_5153 or BAABZL010000001_1_5337
Subsystem: 2-deoxy-D-glucose 6-phosphate degradation

1. L-Glutamate:methylamine ligase (ADP-forming), EC 6.3.4.12
   ATP + L-Glutamate + Methanamine → Phosphate + H+ + ADP + N5-Methyl-L-glutamine  (cytosol)
   Genes: BAABZL010000001_1_1614
Subsystem: methylamine degradation II

1. D-glucose 1-epimerase, EC 5.1.3.3
   D-Glucose ⇌ beta-D-Glucose  (cytosol)
   Genes: BAABZL010000001_1_2780
2. aldose-1-epimerase, EC 5.1.3.3
   beta D-Galactose ⇌ Galactose  (cytosol)
   Genes: BAABZL010000001_1_2780
Subsystem: trehalose degradation VI (periplasmic)

1. ATP:D-xylulose 5-phosphotransferase, EC 2.7.1.17
   ATP + D-Lyxulose → H+ + ADP + D-Xylulose5-phosphate  (cytosol)
   Genes: BAABZL010000001_1_1630 or BAABZL010000001_1_4571 or BAABZL010000001_1_4611 or BAABZL010000001_1_5097
Subsystem: D-arabitol degradation

1. ATP:D-xylulose 5-phosphotransferase, EC 2.7.1.17
   ATP + D-Lyxulose → H+ + ADP + D-Xylulose5-phosphate  (cytosol)
   Genes: BAABZL010000001_1_1630 or BAABZL010000001_1_4571 or BAABZL010000001_1_4611 or BAABZL010000001_1_5097
Subsystem: xylitol degradation

1. ATP:D-xylulose 5-phosphotransferase, EC 2.7.1.17
   ATP + D-Lyxulose → H+ + ADP + D-Xylulose5-phosphate  (cytosol)
   Genes: BAABZL010000001_1_1630 or BAABZL010000001_1_4571 or BAABZL010000001_1_4611 or BAABZL010000001_1_5097
Subsystem: D-xylose degradation I

1. 5,10-Methenyltetrahydrofolate 5-hydrolase(decyclizing), EC 3.5.4.9
   H2O + 5-10-Methenyltetrahydrofolate ⇌ H+ + 10-Formyltetrahydrofolate  (cytosol)
   Genes: BAABZL010000001_1_1449
Subsystem: tetrahydrofolate salvage from 5,10-methenyltetrahydrofolate

1. 3-Sulfo-L-alanine carboxy-lyase (taurine-forming), EC 4.1.1.29
   H+ + L-Cysteate → CO2 + Taurine  (cytosol)
   Genes: BAABZL010000001_1_3424
Subsystem: taurine biosynthesis I

1. 3-Sulfo-L-alanine carboxy-lyase (taurine-forming), EC 4.1.1.29
   H+ + L-Cysteate → CO2 + Taurine  (cytosol)
   Genes: BAABZL010000001_1_3424
Subsystem: L-glutamate degradation IX (via 4-aminobutanoate)

1. Chorismate pyruvatemutase, EC 5.4.99.5
   Chorismate → Prephenate  (cytosol)
Subsystem: bacilysin biosynthesis

1. chorismate:L-glutamine aminotransferase, EC 2.6.1.85
   L-Glutamine + Chorismate ⇌ L-Glutamate + ADC  (cytosol)
   Genes: BAABZL010000001_1_461
Subsystem: 4-aminobenzoate biosynthesis

1. chorismate:L-glutamine aminotransferase, EC 2.6.1.85
   L-Glutamine + Chorismate ⇌ L-Glutamate + ADC  (cytosol)
   Genes: BAABZL010000001_1_461
Subsystem: chloramphenicol biosynthesis

1. nicotinate:NADP+ 6-oxidoreductase (hydroxylating), EC 1.17.1.5
   H+ + NADPH + 6-Hydroxynicotinate → H2O + NADP + Niacin  (cytosol)
   Genes: BAABZL010000001_1_1934
2. (S)-2-hydroxymethylglutarate:NAD+ oxidoreductase, EC 1.1.1.291
   H+ + NADH + 2-Formylglutarate ⇌ NAD + (S)-2-(Hydroxymethyl)glutarate  (cytosol)
   Genes: BAABZL010000001_1_1643
Subsystem: nicotinate degradation III

1. Prephenate:NAD+ oxidoreductase(decarboxylating), EC 1.3.1.12
   NAD + Prephenate → CO2 + NADH + p-hydroxyphenylpyruvate  (cytosol)
   Genes: BAABZL010000001_1_2462
Subsystem: 3-dimethylallyl-4-hydroxybenzoate biosynthesis

1. ATP:D-Gluconate 6-phosphotransferase, EC 2.7.1.12
   ATP + GLCN → H+ + ADP + 6-Phospho-D-gluconate  (cytosol)
   Genes: BAABZL010000001_1_4571 or BAABZL010000001_1_4611
Subsystem: D-gluconate degradation

1. ATP:D-Gluconate 6-phosphotransferase, EC 2.7.1.12
   ATP + GLCN → H+ + ADP + 6-Phospho-D-gluconate  (cytosol)
   Genes: BAABZL010000001_1_4571 or BAABZL010000001_1_4611
Subsystem: sorbitol biosynthesis II

1. Phosphoenolpyruvate:D-erythrose-4-phosphate C-(1-carboxyvinyl)transferase (phosphate hydrolysing, 2-carboxy-2-oxoethyl-forming), EC 2.5.1.54
   H2O + Phosphoenolpyruvate + D-Erythrose4-phosphate → Phosphate + DAHP  (cytosol)
   Genes: BAABZL010000001_1_2463 or BAABZL010000001_1_4266
2. 2-Dehydro-3-deoxy-D-arabino-heptonate 7-phosphate phosphate-lyase (cyclyzing), EC 4.2.3.4
   DAHP → Phosphate + 5-Dehydroquinate  (cytosol)
   Genes: BAABZL010000001_1_2881
Subsystem: 3-dehydroquinate biosynthesis I

1. Propanoyl-CoA:carbon-dioxide ligase (ADP-forming), EC 6.4.1.3
   ATP + H2CO3 + Propionyl-CoA → Phosphate + H+ + ADP + D-methylmalonyl-CoA  (cytosol)
   Genes: BAABZL010000001_1_5674 or BAABZL010000001_1_893
2. butanoyl-CoA:carbon-dioxide ligase (ADP-forming), EC 6.4.1.3
   4 H+ + ATP + H2CO3 + Butyryl-CoA → Phosphate + ADP + Ethylmalonyl-CoA  (cytosol)
   Genes: BAABZL010000001_1_5674 or BAABZL010000001_1_893
Subsystem: propanoyl CoA degradation I

1. CTP:choline-phosphate cytidylyltransferase, EC 2.7.7.15
   CTP + Phosphocholine ⇌ PPi + CDPcholine  (cytosol)
   Genes: BAABZL010000001_1_628
2. CTP:choline-phosphate cytidylyltransferase, EC 2.7.7.15
   CTP + 2-Trimethylaminoethylphosphonate ⇌ PPi + CMP-2-trimethylaminoethylphosphonate  (cytosol)
   Genes: BAABZL010000001_1_628
Subsystem: choline biosynthesis III

1. ATP:L-xylulose 1-phosphotransferase, EC 2.7.1.5
   ATP + L-Lyxulose → H+ + ADP + L-Xylulose 1-phosphate  (cytosol)
   Genes: BAABZL010000001_1_3925
2. ATP:L-rhamnulose 1-phosphotransferase, EC 2.7.1.5
   ATP + L-Rhamnulose → H+ + ADP + L-Rhamnulose 1-phosphate  (cytosol)
   Genes: BAABZL010000001_1_3925
Subsystem: L-rhamnose degradation I

1. N-Sulfo-D-glucosamine sulfohydrolase, EC 3.10.1.1
   H2O + N-Sulfo-D-glucosamine → GLUM + Sulfate  (cytosol)
   Genes: BAABZL010000001_1_5540
2. N-Sulfo-D-glucosamine sulfohydrolase, EC 3.10.1.1
   H2O + N-Sulfo-D-glucosamine → Sulfate + beta-D-Glucosamine  (cytosol)
   Genes: BAABZL010000001_1_5540
Subsystem: heparin degradation

1. N-Sulfo-D-glucosamine sulfohydrolase, EC 3.10.1.1
   H2O + N-Sulfo-D-glucosamine → GLUM + Sulfate  (cytosol)
   Genes: BAABZL010000001_1_5540
2. N-Sulfo-D-glucosamine sulfohydrolase, EC 3.10.1.1
   H2O + N-Sulfo-D-glucosamine → Sulfate + beta-D-Glucosamine  (cytosol)
   Genes: BAABZL010000001_1_5540
Subsystem: heparan sulfate degradation

1. 4-Guanidinobutanoate amidinohydrolase, EC 3.5.3.7
   H2O + 4-Guanidinobutanoate → GABA + Urea  (cytosol)
Subsystem: L-arginine degradation XI

1. ATP:D-fructose-1-phosphate 6-phosphotransferase, EC 2.7.1.56
   ATP + D-fructose-1-phosphate → H+ + ADP + D-fructose-1,6-bisphosphate  (cytosol)
   Genes: BAABZL010000001_1_4254
2. ATP:D-tagatose-6-phosphate 1-phosphotransferase, EC 2.7.1.11
   ATP + D-Tagatose 6-phosphate → H+ + ADP + D-Tagatose 1,6-biphosphate  (cytosol)
   Genes: BAABZL010000001_1_133 or BAABZL010000001_1_2512
Subsystem: fructose degradation

1. 5,10-Methylenetetrahydrofolate:dUMP C-methyltransferase, EC 2.1.1.45
   5-10-Methylenetetrahydrofolate + dUMP → Dihydrofolate + dTMP  (cytosol)
   Genes: BAABZL010000001_1_4125
2. TMDSf, EC 2.1.1.45
   5-10-Methylenetetrahydrofolate + dUMP + FMNH2 ⇌ H+ + FMN + Tetrahydrofolate + dTMP  (cytosol)
   Genes: BAABZL010000001_1_4125
Subsystem: pyrimidine deoxyribonucleosides salvage

1. Ferulate:CoA ligase (AMP-forming), EC 6.2.1.34
   ATP + CoA + Ferulate → PPi + H+ + AMP + Feruloyl-CoA  (cytosol)
   Genes: BAABZL010000001_1_2132 or BAABZL010000001_1_4392
Subsystem: ferulate degradation

1. trans-Cinnamate:CoA ligase (AMP-forming), EC 6.2.1.12
   ATP + CoA + (E)-Cinnamate → PPi + H+ + AMP + Cinnamoyl-CoA  (cytosol)
   Genes: BAABZL010000001_1_2132
Subsystem: trans-cinnamoyl-CoA biosynthesis

1. dTTP:alpha-D-glucose-1-phosphate thymidylyltransferase, EC 2.7.7.24
   Glucose-1-phosphate + TTP ⇌ PPi + dTDPglucose  (cytosol)
   Genes: BAABZL010000001_1_677
2. dTDPglucose 4,6-hydro-lyase, EC 4.2.1.46
   dTDPglucose → H2O + dTDP-4-oxo-6-deoxy-D-glucose  (cytosol)
   Genes: BAABZL010000001_1_678
Subsystem: dTDP-D-forosamine biosynthesis

1. dTTP:alpha-D-glucose-1-phosphate thymidylyltransferase, EC 2.7.7.24
   Glucose-1-phosphate + TTP ⇌ PPi + dTDPglucose  (cytosol)
   Genes: BAABZL010000001_1_677
2. dTDPglucose 4,6-hydro-lyase, EC 4.2.1.46
   dTDPglucose → H2O + dTDP-4-oxo-6-deoxy-D-glucose  (cytosol)
   Genes: BAABZL010000001_1_678
Subsystem: dTDP-3-acetamido-alpha-D-fucose biosynthesis

1. dTTP:alpha-D-glucose-1-phosphate thymidylyltransferase, EC 2.7.7.24
   Glucose-1-phosphate + TTP ⇌ PPi + dTDPglucose  (cytosol)
   Genes: BAABZL010000001_1_677
2. dTDPglucose 4,6-hydro-lyase, EC 4.2.1.46
   dTDPglucose → H2O + dTDP-4-oxo-6-deoxy-D-glucose  (cytosol)
   Genes: BAABZL010000001_1_678
Subsystem: dTDP-D-olivose, dTDP-D-oliose and dTDP-D-mycarose biosynthesis

1. dTTP:alpha-D-glucose-1-phosphate thymidylyltransferase, EC 2.7.7.24
   Glucose-1-phosphate + TTP ⇌ PPi + dTDPglucose  (cytosol)
   Genes: BAABZL010000001_1_677
2. dTDPglucose 4,6-hydro-lyase, EC 4.2.1.46
   dTDPglucose → H2O + dTDP-4-oxo-6-deoxy-D-glucose  (cytosol)
   Genes: BAABZL010000001_1_678
Subsystem: dTDP-L-olivose biosynthesis

1. dTTP:alpha-D-glucose-1-phosphate thymidylyltransferase, EC 2.7.7.24
   Glucose-1-phosphate + TTP ⇌ PPi + dTDPglucose  (cytosol)
   Genes: BAABZL010000001_1_677
2. dTDPglucose 4,6-hydro-lyase, EC 4.2.1.46
   dTDPglucose → H2O + dTDP-4-oxo-6-deoxy-D-glucose  (cytosol)
   Genes: BAABZL010000001_1_678
Subsystem: dTDP-L-mycarose biosynthesis

1. dTTP:alpha-D-glucose-1-phosphate thymidylyltransferase, EC 2.7.7.24
   Glucose-1-phosphate + TTP ⇌ PPi + dTDPglucose  (cytosol)
   Genes: BAABZL010000001_1_677
2. dTDPglucose 4,6-hydro-lyase, EC 4.2.1.46
   dTDPglucose → H2O + dTDP-4-oxo-6-deoxy-D-glucose  (cytosol)
   Genes: BAABZL010000001_1_678
Subsystem: dTDP-L-megosamine biosynthesis

1. dTTP:alpha-D-glucose-1-phosphate thymidylyltransferase, EC 2.7.7.24
   Glucose-1-phosphate + TTP ⇌ PPi + dTDPglucose  (cytosol)
   Genes: BAABZL010000001_1_677
2. dTDPglucose 4,6-hydro-lyase, EC 4.2.1.46
   dTDPglucose → H2O + dTDP-4-oxo-6-deoxy-D-glucose  (cytosol)
   Genes: BAABZL010000001_1_678
Subsystem: dTDP-D-beta-fucofuranose biosynthesis

1. dTTP:alpha-D-glucose-1-phosphate thymidylyltransferase, EC 2.7.7.24
   Glucose-1-phosphate + TTP ⇌ PPi + dTDPglucose  (cytosol)
   Genes: BAABZL010000001_1_677
2. dTDPglucose 4,6-hydro-lyase, EC 4.2.1.46
   dTDPglucose → H2O + dTDP-4-oxo-6-deoxy-D-glucose  (cytosol)
   Genes: BAABZL010000001_1_678
Subsystem: dTDP-6-deoxy-alpha-D-allose biosynthesis

1. dTTP:alpha-D-glucose-1-phosphate thymidylyltransferase, EC 2.7.7.24
   Glucose-1-phosphate + TTP ⇌ PPi + dTDPglucose  (cytosol)
   Genes: BAABZL010000001_1_677
2. dTDPglucose 4,6-hydro-lyase, EC 4.2.1.46
   dTDPglucose → H2O + dTDP-4-oxo-6-deoxy-D-glucose  (cytosol)
   Genes: BAABZL010000001_1_678
Subsystem: dTDP-beta-L-4-epi-vancosamine biosynthesis

1. dTTP:alpha-D-glucose-1-phosphate thymidylyltransferase, EC 2.7.7.24
   Glucose-1-phosphate + TTP ⇌ PPi + dTDPglucose  (cytosol)
   Genes: BAABZL010000001_1_677
2. dTDPglucose 4,6-hydro-lyase, EC 4.2.1.46
   dTDPglucose → H2O + dTDP-4-oxo-6-deoxy-D-glucose  (cytosol)
   Genes: BAABZL010000001_1_678
Subsystem: dTDP-beta-L-digitoxose biosynthesis

1. dTTP:alpha-D-glucose-1-phosphate thymidylyltransferase, EC 2.7.7.24
   Glucose-1-phosphate + TTP ⇌ PPi + dTDPglucose  (cytosol)
   Genes: BAABZL010000001_1_677
2. dTDPglucose 4,6-hydro-lyase, EC 4.2.1.46
   dTDPglucose → H2O + dTDP-4-oxo-6-deoxy-D-glucose  (cytosol)
   Genes: BAABZL010000001_1_678
Subsystem: dTDP-D-ravidosamine and dTDP-4-acetyl-D-ravidosamine biosynthesis

1. Propane-1,3-diol:NAD+ 1-oxidoreductase, EC 1.1.1.1
   H+ + NADH + Propanal ⇌ NAD + Optal  (cytosol)
   Genes: BAABZL010000001_1_1626 or BAABZL010000001_1_2250 or BAABZL010000001_1_370 or BAABZL010000001_1_4025 or BAABZL010000001_1_4303 or BAABZL010000001_1_5797 or BAABZL010000001_1_5799
2. propane-1,3-diol:NAD+ 1-oxidoreductase, EC 1.1.1.202
   NAD + 1,3-Propanediol ⇌ H+ + NADH + 3-Hydroxypropanal  (cytosol)
   Genes: BAABZL010000001_1_1626 or BAABZL010000001_1_370 or BAABZL010000001_1_4303 or BAABZL010000001_1_5799
Subsystem: glycerol degradation III

1. glutarate-semialdehyde:NAD+ oxidoreductase, EC 1.2.1.20
   H2O + NAD + 5-Oxopentanoate ⇌ 2 H+ + NADH + Glutarate  (cytosol)
   Genes: BAABZL010000001_1_3735 or BAABZL010000001_1_5798
Subsystem: L-lysine degradation IV

1. Shikimate:NADP+ 3-oxidoreductase, EC 1.1.1.25
   NADP + Shikimate ⇌ H+ + NADPH + 3-Dehydroshikimate  (cytosol)
   Genes: BAABZL010000001_1_3402
2. 3-Dehydroquinate hydro-lyase, EC 4.2.1.10
   5-Dehydroquinate → H2O + 3-Dehydroshikimate  (cytosol)
   Genes: BAABZL010000001_1_3405
Subsystem: quinate degradation II

1. D-Xylonate hydro-lyase, EC 4.2.1.82
   D-Xylonate → H2O + 2-Dehydro-3-deoxy-D-xylonate  (cytosol)
   Genes: BAABZL010000001_1_1020 or BAABZL010000001_1_2177 or BAABZL010000001_1_5210 or BAABZL010000001_1_889
Subsystem: D-xylose degradation VI

1. Glutaryl-CoA:(acceptor) 2,3-oxidoreductase (decarboxylating), EC 1.3.8.6
   H+ + FAD + Glutaryl-CoA → CO2 + FADH2 + Crotonyl-CoA  (cytosol)
   Genes: BAABZL010000001_1_3655 or BAABZL010000001_1_4392 or BAABZL010000001_1_4395 or BAABZL010000001_1_557
2. Glutaconyl-1-CoA carboxy-lyase, EC 1.3.8.6
   Glutaconyl-1-CoA → CO2 + Crotonyl-CoA  (cytosol)
   Genes: BAABZL010000001_1_3465 or BAABZL010000001_1_896 or BAABZL010000001_1_3655 or BAABZL010000001_1_4392 or BAABZL010000001_1_4395 or BAABZL010000001_1_557
Subsystem: glutaryl-CoA degradation

1. L-Arabinonate hydro-lyase, EC 4.2.1.25
   L-Arabinonate → H2O + 2-Dehydro-3-deoxy-L-pentonate  (cytosol)
   Genes: BAABZL010000001_1_1020 or BAABZL010000001_1_2177 or BAABZL010000001_1_5210 or BAABZL010000001_1_889
Subsystem: L-arabinose degradation V

1. Phenylacetaldehyde:NAD+ oxidoreductase, EC 1.2.1.39
   H2O + NAD + alpha-Tolualdehyde ⇌ H+ + NADH + PACT  (cytosol)
   Genes: BAABZL010000001_1_3735 or BAABZL010000001_1_5798
Subsystem: phenylethylamine degradation II

1. Phenylacetaldehyde:NAD+ oxidoreductase, EC 1.2.1.39
   H2O + NAD + alpha-Tolualdehyde ⇌ H+ + NADH + PACT  (cytosol)
   Genes: BAABZL010000001_1_3735 or BAABZL010000001_1_5798
Subsystem: styrene degradation

1. Phenylacetaldehyde:NAD+ oxidoreductase, EC 1.2.1.39
   H2O + NAD + alpha-Tolualdehyde ⇌ H+ + NADH + PACT  (cytosol)
   Genes: BAABZL010000001_1_3735 or BAABZL010000001_1_5798
Subsystem: phenylethanol degradation

1. Phenylacetate:CoA ligase, EC 6.2.1.30
   ATP + CoA + PACT → PPi + 2 H+ + AMP + Phenylacetyl-CoA  (cytosol)
   Genes: BAABZL010000001_1_1194 or BAABZL010000001_1_1197 or BAABZL010000001_1_614
Subsystem: phenylacetate degradation II (anaerobic)

1. Phenylacetate:CoA ligase, EC 6.2.1.30
   ATP + CoA + PACT → PPi + 2 H+ + AMP + Phenylacetyl-CoA  (cytosol)
   Genes: BAABZL010000001_1_1194 or BAABZL010000001_1_1197 or BAABZL010000001_1_614
Subsystem: phenylacetate degradation I (aerobic)

1. p-cumic alcohol:NAD+ oxidoreductase, EC 1.2.1.8
   H2O + NAD + Betaine aldehyde → 2 H+ + NADH + BET  (cytosol)
   Genes: BAABZL010000001_1_3735 or BAABZL010000001_1_5798
2. p-Cumic alcohol:NADP+ oxidoreductase, EC 1.2.1.8
   H2O + NADP + Betaine aldehyde ⇌ 2 H+ + NADPH + BET  (cytosol)
   Genes: BAABZL010000001_1_3735 or BAABZL010000001_1_5798
Subsystem: glycine betaine biosynthesis I (Gram-negative bacteria)

1. p-cumic alcohol:NAD+ oxidoreductase, EC 1.2.1.8
   H2O + NAD + Betaine aldehyde → 2 H+ + NADH + BET  (cytosol)
   Genes: BAABZL010000001_1_3735 or BAABZL010000001_1_5798
2. p-Cumic alcohol:NADP+ oxidoreductase, EC 1.2.1.8
   H2O + NADP + Betaine aldehyde ⇌ 2 H+ + NADPH + BET  (cytosol)
   Genes: BAABZL010000001_1_3735 or BAABZL010000001_1_5798
Subsystem: choline degradation I

1. Propane-1,2-diol:NAD+ 1-oxidoreductase, EC 1.1.1.21
   NADP + 1,2-Propanediol ⇌ H+ + NADPH + Lactaldehyde  (cytosol)
   Genes: BAABZL010000001_1_1049 or BAABZL010000001_1_2408 or BAABZL010000001_1_5133 or BAABZL010000001_1_5828
2. Propane-1,2-diol:NAD+ 1-oxidoreductase, EC 1.1.1.21
   NADP + (2S)-propane-1,2-diol ⇌ H+ + NADPH + L-Lactaldehyde  (cytosol)
   Genes: BAABZL010000001_1_1049 or BAABZL010000001_1_2408 or BAABZL010000001_1_5133 or BAABZL010000001_1_5828
Subsystem: 1,2-propanediol biosynthesis from lactate (engineered)

1. 2-Hydroxymuconate semialdehyde:NAD+ 6-oxidoreductase, EC 1.2.1.85
   H2O + NAD + 2-Hydroxymuconic semialdehyde ⇌ 2 H+ + NADH + 2-Hydroxymuconate  (cytosol)
   Genes: BAABZL010000001_1_3735 or BAABZL010000001_1_5798
Subsystem: catechol degradation to 2-hydroxypentadienoate II

1. 2-Hydroxymuconate semialdehyde:NAD+ 6-oxidoreductase, EC 1.2.1.85
   H2O + NAD + 2-Hydroxymuconic semialdehyde ⇌ 2 H+ + NADH + 2-Hydroxymuconate  (cytosol)
   Genes: BAABZL010000001_1_3735 or BAABZL010000001_1_5798
Subsystem: protocatechuate degradation III (para-cleavage pathway)

1. 2-Hydroxymuconate semialdehyde:NAD+ 6-oxidoreductase, EC 1.2.1.85
   H2O + NAD + 2-Hydroxymuconic semialdehyde ⇌ 2 H+ + NADH + 2-Hydroxymuconate  (cytosol)
   Genes: BAABZL010000001_1_3735 or BAABZL010000001_1_5798
Subsystem: 4-amino-3-hydroxybenzoate degradation

1. 2-Hydroxymuconate semialdehyde:NAD+ 6-oxidoreductase, EC 1.2.1.85
   H2O + NAD + 2-Hydroxymuconic semialdehyde ⇌ 2 H+ + NADH + 2-Hydroxymuconate  (cytosol)
   Genes: BAABZL010000001_1_3735 or BAABZL010000001_1_5798
Subsystem: 2,3-dihydroxybenzoate degradation

1. Hg:NADP+ oxidoreductase, EC 1.16.1.1
   H+ + NADPH + Hg2+ → NADP + Hg  (cytosol)
   Genes: BAABZL010000001_1_2610 or BAABZL010000001_1_5592
Subsystem: phenylmercury acetate degradation

1. CTP:D-ribitol-5-phosphate cytidylyltransferase, EC 2.7.7.40
   CTP + Ribitol 5-phosphate ⇌ PPi + H+ + CDP-ribitol  (cytosol)
   Genes: BAABZL010000001_1_4954
Subsystem: PWY-8416

1. Creatinine iminohydrolase, EC 3.5.4.21
   H2O + H+ + Creatinine → NH3 + N-Methylhydantoin  (cytosol)
   Genes: BAABZL010000001_1_2091 or BAABZL010000001_1_5587
2. N-Methylimidazolidine-2,4-dione amidohydrolase (ATP-hydrolysing), EC 3.5.2.14
   2 H2O + ATP + N-Methylhydantoin → Phosphate + 2 H+ + ADP + N-Carbamoylsarcosine  (cytosol)
   Genes: BAABZL010000001_1_2722 or BAABZL010000001_1_2723
Subsystem: creatinine degradation II

1. salicylaldehyde:NAD+ oxidoreductase, EC 1.2.1.65
   H2O + NAD + Salicylaldehyde ⇌ 2 H+ + NADH + SALC  (cytosol)
   Genes: BAABZL010000001_1_5798
Subsystem: naphthalene degradation (aerobic)

1. salicylaldehyde:NAD+ oxidoreductase, EC 1.2.1.65
   H2O + NAD + Salicylaldehyde ⇌ 2 H+ + NADH + SALC  (cytosol)
   Genes: BAABZL010000001_1_5798
Subsystem: carbaryl degradation

1. (R,R)-Butane-2,3-diol:NAD+ oxidoreductase, EC 1.1.1.4
   NAD + BDOH ⇌ H+ + NADH + ACTN  (cytosol)
   Genes: BAABZL010000001_1_4025
Subsystem: (R,R)-butanediol biosynthesis

1. (R,R)-Butane-2,3-diol:NAD+ oxidoreductase, EC 1.1.1.4
   NAD + BDOH ⇌ H+ + NADH + ACTN  (cytosol)
   Genes: BAABZL010000001_1_4025
Subsystem: (R,R)-butanediol degradation

1. Lactoyl-CoA hydro-lyase, EC 4.2.1.54
   Lactoyl-CoA → H2O + Acrylyl-CoA  (cytosol)
   Genes: BAABZL010000001_1_552 and BAABZL010000001_1_553
2. acryloyl-CoA reductase, EC 1.3.1.95
   NADH + Acrylyl-CoA → NAD + Propionyl-CoA  (cytosol)
   Genes: (BAABZL010000001_1_3646 or BAABZL010000001_1_4185 or BAABZL010000001_1_4393 or BAABZL010000001_1_559) and (BAABZL010000001_1_4394 or BAABZL010000001_1_558)
Subsystem: pyruvate fermentation to propanoate II (acrylate pathway)

1. 3-Dehydroquinate hydro-lyase, EC 4.2.1.10
   5-Dehydroquinate → H2O + 3-Dehydroshikimate  (cytosol)
   Genes: BAABZL010000001_1_3405
Subsystem: gallate biosynthesis

1. 3-Dehydroquinate hydro-lyase, EC 4.2.1.10
   5-Dehydroquinate → H2O + 3-Dehydroshikimate  (cytosol)
   Genes: BAABZL010000001_1_3405
Subsystem: quinate degradation I

1. Hydroxymethylbilane hydro-lyase(cyclizing), EC 4.2.1.75
   Hydroxymethylbilane ⇌ H2O + UroporphyrinogenIII  (cytosol)
   Genes: BAABZL010000001_1_2844
2. L-Glutamate:tRNA(Glu) ligase (AMP-forming), EC 6.1.1.17
   ATP + L-Glutamate + tRNA-Glu → PPi + H+ + AMP + L-Glutamyl-tRNA-Glu  (cytosol)
   Genes: BAABZL010000001_1_3574
Subsystem: tetrapyrrole biosynthesis I (from glutamate)

1. Hydroxymethylbilane hydro-lyase(cyclizing), EC 4.2.1.75
   Hydroxymethylbilane ⇌ H2O + UroporphyrinogenIII  (cytosol)
   Genes: BAABZL010000001_1_2844
Subsystem: tetrapyrrole biosynthesis II (from glycine)

1. 6-Carboxyhyxanoate:CoA ligase (AMP-forming), EC 6.2.1.14
   ATP + CoA + Pimelate → PPi + H+ + AMP + Pimeloyl-CoA  (cytosol)
   Genes: BAABZL010000001_1_2132
2. 6-Carboxyhexanoyl-CoA:L-alanine C-carboxyhexanoyltransferase (decarboxylating), EC 2.3.1.47
   H+ + L-Alanine + Pimeloyl-CoA → CO2 + CoA + 8-Amino-7-oxononanoate  (cytosol)
   Genes: BAABZL010000001_1_2231
Subsystem: 8-amino-7-oxononanoate biosynthesis III

1. 6-Carboxyhexanoyl-CoA:L-alanine C-carboxyhexanoyltransferase (decarboxylating), EC 2.3.1.47
   H+ + L-Alanine + Pimeloyl-CoA → CO2 + CoA + 8-Amino-7-oxononanoate  (cytosol)
   Genes: BAABZL010000001_1_2231
Subsystem: 8-amino-7-oxononanoate biosynthesis II

1. L-glutamate 5-semialdehyde dehydratase (spontaneous)
   L-Glutamate5-semialdehyde → H2O + H+ + 1-Pyrroline-5-carboxylate  (cytosol)
Subsystem: indolmycin biosynthesis

1. 1,8-Diazacyclotetradecane-2,9-dione lactamhydrolase, EC 3.5.2.12
   H2O + 1,8-Diazacyclotetradecane-2,9-dione ⇌ N-(6-Aminohexanoyl)-6-aminohexanoate  (cytosol)
   Genes: BAABZL010000001_1_2224 or BAABZL010000001_1_2225
2. 6-Oxohexanoate:NADP oxidoreductase, EC 1.2.1.4
   H2O + NADP + 6-Oxohexanoate ⇌ 2 H+ + NADPH + Adipate  (cytosol)
   Genes: BAABZL010000001_1_5798
Subsystem: nylon-6 oligomer degradation

1. 4-Deoxy-beta-D-gluc-4-enuronosyl-(1,3)-N-acetyl-D-galactosamine-6-sulfate 6-sulfohydrolase, EC 3.1.6.10
   H2O + 4-Deoxy-beta-D-gluc-4-enuronosyl-(1,3)-N-acetyl-D-galactosamine 6-sulfate → H+ + Sulfate + 4-Deoxy-beta-D-gluc-4-enuronosyl-(1,3)-N-acetyl-D-galactosamine  (cytosol)
   Genes: BAABZL010000001_1_4624
Subsystem: chondroitin sulfate degradation I (bacterial)